One subsystem of AGORA2 Salmonella enterica subsp enterica serovar Agona str 53 F 08, a genome-scale metabolic model of Salmonella enterica subsp enterica serovar Agona str 53 F 08, version 2.01: 9 reactions and 16 genes.

1. 2-Dehydro-3-deoxy-L-arabinonate hydro-lyase, EC 4.2.1.43
   2-Dehydro-3-deoxy-L-pentonate => 2,5-Dioxopentanoate + H2O  (cytosol)
   Genes: SA53_RS21095 or WP_000048160.1

2. L-ascorbate 6-phosphate lactonase, EC 3.1.1.-
   L-ascorbate-6-phosphate + H2O => 3-keto-L-gulonate-6-phosphate + H+  (cytosol)
   Genes: SA53_RS25725

3. galactarate dehydratase, EC 4.2.1.42
   D-Galactarate => 5-Dehydro-4-deoxy-D-glucarate + H2O  (cytosol)
   Genes: (SA53_RS23335 or WP_000739136.1) or (WP_000822143.1 or SA53_RS21155 or SA53_RS24085 or WP_000697849.1)

4. 5-Dehydro-4-deoxy-D-glucarate hydro-lyase (decarboxylating), irreversible
   5-Dehydro-4-deoxy-D-glucarate + H+ => 2,5-Dioxopentanoate + CO2 + H2O  (cytosol)
   Genes: WP_000565903.1

5. 5-dehydro-4-deoxyglucarate aldolase, EC 4.1.2.20
   5-Dehydro-4-deoxy-D-glucarate => 2-Hydroxy-3-oxopropanoate + Pyruvate  (cytosol)
   Genes: SA53_RS23330

6. 2-dehydro-3-deoxyglucarate aldolase (EC 4.1.2.20)
   2-Hydroxy-3-oxopropanoate + Pyruvate <=> 2-Dehydro-3-deoxy-D-glucarate  (cytosol)
   Genes: SA53_RS23330

7. glucarate dehydratase, EC 4.2.1.40
   D-glucarate(2-) => 5-Dehydro-4-deoxy-D-glucarate + H2O  (cytosol)
   Genes: (WP_000107112.1 or SA53_RS09910 or WP_071591117.1) or WP_000282953.1

8. D-glucarate hydro-lyase, EC 4.2.1.40
   D-glucarate(2-) => 2-Dehydro-3-deoxy-D-glucarate + H2O  (cytosol)
   Genes: (WP_000107112.1 or SA53_RS09910 or WP_071591117.1) or WP_000282953.1

9. L-Gulono-1,4-lactone lactonohydrolase
   L-gulono-1,4-lactone + H2O <=> L-gulonate + H+  (cytosol)
   Genes: WP_000560527.1

Subsystem: Ascorbate and aldarate metabolism